One subsystem of AGORA2 Helicobacter pylori HP250AFii, a genome-scale metabolic model of Helicobacter pylori HP250AFii, version 2.01: 57 reactions and 27 genes.
Reactions are grouped by the subsystem they have in other AGORA2 strains.

reaction | equation | compartment | EC | gene rule | PMID
2,3-Cyclic UMP 3-nucleotidohydrolase | 2,3-cyclic UMP(1-) + H2O -> 3-UMP(2-) + H+ | cytoplasm | 3.1.4.16 | HMPREF1438_RS01580 | -
2,3-Cyclic CMP 3-nucleotidohydrolase | 2,3-Cyclic CMP + H2O -> 3-cmp + H+ | cytoplasm | 3.1.4.16 | HMPREF1438_RS01580 | -
2,3-Cyclic AMP 3-nucleotidohydrolase | 2,3-Cyclic AMP + H2O -> 3-AMP(2-) + H+ | cytoplasm | 3.1.4.16 | HMPREF1438_RS01580 | -
2,3-Cyclic GMP 3-nucleotidohydrolase | 2,3-Cyclic GMP + H2O -> 3-GMP + H+ | cytoplasm | 3.1.4.16 | HMPREF1438_RS01580 | -
Adenylate Kinase | AMP + ATP <-> 2 ADP | cytoplasm | 2.7.4.3 | 1159066.3.1249_17.peg | -
adenylate kinase (Inorganic triphosphate) | AMP + triphosphate(5-) <-> ADP + Diphosphate | cytoplasm | 2.7.4.3 | HMPREF1438_RS02890 or WP_000811254.1 | -
Adentylate Kinase (GTP) | AMP + GTP <-> ADP + GDP | cytoplasm | 2.7.4.10, 2.7.4.4 | 1159066.3.1249_17.peg | -
3, 5-Bisphosphate Nucleotidase | H2O + adenosine 3,5-bismonophosphate(4-) -> AMP + phosphate | cytoplasm | 3.1.3.7, 3.1.3.97 | - | -
Cytidylate Kinase (CMP) | ATP + CMP <-> ADP + CDP | cytoplasm | 2.7.4.14, 2.7.4.25 | - | -
adenylate kinase (CTP) | AMP + CTP <-> ADP + CDP | cytoplasm | - | 1159066.3.1249_17.peg | -
Nucleoside-Diphosphate Kinase (ATP:CDP) | ATP + CDP <-> ADP + CTP | cytoplasm | 2.7.4.6 | HMPREF1438_RS06490 or WP_000813752.1 | -
dCTP deaminase | CTP + H2O + H+ -> Ammonium + UTP | cytoplasm | 3.5.4.13 | HMPREF1438_RS06080 or WP_000523105.1 | -
CTP Synthase (NH3) | ATP + Ammonium + UTP -> ADP + CTP + 2 H+ + phosphate | cytoplasm | 6.3.4.2 | HMPREF1438_RS00640 | -
Nucleoside-Diphosphate Kinase (ATP:UDP) | ATP + UDP <-> ADP + UTP | cytoplasm | 2.7.4.6 | 1159066.3.451_16.peg | -
Uridine triphosphate:AMP phosphotransferase | AMP + UTP <-> ADP + UDP | cytoplasm | 2.7.4.10 | 1159066.3.1249_17.peg | -
Ribonucleoside-Diphosphate Reductase (CDP) | CDP + Reduced thioredoxin -> dCDP + H2O + Oxidized thioredoxin | cytoplasm | 1.17.4.1 | HMPREF1438_RS06040 or HMPREF1438_RS04665 | -
adenylate kinase (dCTP) | AMP + dCTP <-> ADP + dCDP | cytoplasm | - | 1159066.3.1249_17.peg | -
Nucleoside-Diphosphate Kinase (ATP:dCDP) | ATP + dCDP <-> ADP + dCTP | cytoplasm | 2.7.4.6 | HMPREF1438_RS06490 or WP_000813752.1 | -
dCTP deaminase | dCTP + H2O + H+ -> dUTP + Ammonium | cytoplasm | 3.5.4.13 | WP_000523105.1 or HMPREF1438_RS06080 | -
adenylate kinase (dUTP) | AMP + dUTP <-> ADP + dUDP | cytoplasm | - | 1159066.3.1249_17.peg | -
Nucleoside-Diphosphate Kinase (ATP:dUDP) | ATP + dUDP <-> ADP + dUTP | cytoplasm | 2.7.4.6 | HMPREF1438_RS06490 or WP_000813752.1 | -
ATP:dUMP Phosphotransferase | ATP + dUMP <-> ADP + dUDP | cytoplasm | 3.2.1.18 | WP_001058030.1 or HMPREF1438_RS00535 or WP_001950138.1 | -
Deoxyguanylate Kinase (dGMP:ATP) | ATP + dGMP <-> ADP + dGDP | cytoplasm | 2.7.4.12, 2.7.4.13, 2.7.4.8 | HMPREF1438_RS00535 or WP_001058030.1 or WP_001058030.1 or HMPREF1438_RS00535 | -
adenylate kinase (dGTP) | AMP + dGTP <-> ADP + dGDP | cytoplasm | - | 1159066.3.1249_17.peg | -
Nucleoside-Diphosphate Kinase (ATP:dGDP) | ATP + dGDP <-> ADP + dGTP | cytoplasm | 2.7.4.6 | HMPREF1438_RS06490 or WP_000813752.1 | -
Deoxyuridine Phosphorylase | Deoxyuridine + phosphate <-> 2-Deoxy-D-ribose 1-phosphate + uracil | cytoplasm | 2.4.2.1, 2.4.2.2, 2.4.2.3, 2.4.2.4 | HMPREF1438_RS03330 or WP_001949649.1 | -
Nucleoside-Diphosphate Kinase (ATP:GDP) | ATP + GDP <-> ADP + GTP | cytoplasm | 2.7.4.6 | HMPREF1438_RS06490 or WP_000813752.1 | -
Nucleoside-Diphosphate Kinase (ATP:DIDP) | ATP + dIDP <-> ADP + dITP(4-) | cytoplasm | 2.7.4.6 | WP_000813752.1 | -
Nucleoside-Diphosphate Kinase (ATP:IDP) | ATP + IDP(3-) <-> ADP + ITP(3-) | cytoplasm | 2.7.4.6 | HMPREF1438_RS06490 or WP_000813752.1 | -
ATP:nucleoside-phosphate phosphotransferase | ATP + Nucleoside phosphate <-> ADP + Nucleoside diphosphate | cytoplasm | - | WP_001058030.1 or HMPREF1438_RS00535 | -
5-Nucleotidase (dAMP) | dAMP(2-) + H2O -> 2-deoxyadenosine + phosphate | cytoplasm | 3.1.3.5, 3.1.3.89 | WP_001950188.1 | -
5-Nucleotidase (AMP) | AMP + H2O -> Adenosine + phosphate | cytoplasm | 3.1.3.5 | WP_001950188.1 | -
Adenosine Kinase | Adenosine + ATP -> ADP + AMP + H+ | cytoplasm | 2.7.1.20, 2.7.1.74 | WP_001949836.1 or HMPREF1438_RS04135 | -
Purine-Nucleoside Phosphorylase (Adenosine) | Adenosine + phosphate <-> Adenine + alpha-D-Ribose 1-phosphate | cytoplasm | 2.4.2.1 | HMPREF1438_RS03330 or WP_001949649.1 | -
Purine-Nucleoside Phosphorylase (Xanthosine) | phosphate + xanthosine <-> alpha-D-Ribose 1-phosphate + Xanthine | cytoplasm | 2.4.2.-, 2.4.2.1 | HMPREF1438_RS03330 or WP_001949649.1 | -
5-Nucleotidase (dGMP) | dGMP + H2O -> Deoxyguanosine + phosphate | cytoplasm | 3.1.3.5, 3.1.3.89 | WP_001950188.1 | -
guanosine-3,5-bis(diphosphate) 3-diphosphatase | H2O + Guanosine 3,5-bis(diphosphate) -> GDP + Diphosphate | cytoplasm | 3.1.7.2 | HMPREF1438_RS03850 | -
Ribonucleoside-Diphosphate Reductase (ADP) | ADP + Reduced thioredoxin -> dADP + H2O + Oxidized thioredoxin | cytoplasm | 1.17.4.1 | HMPREF1438_RS06040 or HMPREF1438_RS04665 | -
adenylate kinase (dATP) | AMP + dATP <-> ADP + dADP | cytoplasm | - | 1159066.3.1249_17.peg | -
guanylate kinase (GMPdATP) | dATP + GMP <-> dADP + GDP | cytoplasm | 2.7.4.8 | HMPREF1438_RS00535 or WP_001058030.1 | -
Nucleoside-Diphosphate Kinase (ATP:dADP) | ATP + dADP <-> ADP + dATP | cytoplasm | 2.7.4.6 | HMPREF1438_RS06490 or WP_000813752.1 | -
ATP:AMP Phosphotransferase Ec:2.7.4.11 | ATP + dAMP(2-) <-> ADP + dADP | cytoplasm | 2.7.4.11 | WP_000811254.1 or HMPREF1438_RS02890 | -
Ribonucleoside-Diphosphate Reductase (GDP) | GDP + Reduced thioredoxin -> dGDP + H2O + Oxidized thioredoxin | cytoplasm | 1.17.4.1 | HMPREF1438_RS06040 or HMPREF1438_RS04665 | -
Ribonucleoside-Diphosphate Reductase (UDP) | Reduced thioredoxin + UDP -> dUDP + H2O + Oxidized thioredoxin | cytoplasm | 1.17.4.1 | HMPREF1438_RS06040 or HMPREF1438_RS04665 | -
Sulfate Adenylyltransferase | ATP + H+ + sulfate -> 5-adenylyl sulfate(2-) + Diphosphate | cytoplasm | 2.7.7.4 | 1159066.3.1426_11.peg | -
Thymidylate Synthase | dUMP + 5,10-Methylenetetrahydrofolate -> 7,8-Dihydrofolate + dTMP | cytoplasm | 2.1.1.45 | - | -
DTMP Kinase | ATP + dTMP -> ADP + dTDP | cytoplasm | 2.7.4.12, 2.7.4.13, 2.7.4.9 | HMPREF1438_RS05440 or WP_001950138.1 | -
adenylate kinase (dTTP) | AMP + dTTP <-> ADP + dTDP | cytoplasm | - | 1159066.3.1249_17.peg | -
Nucleoside-Diphosphate Kinase (ATP:dTDP) | ATP + dTDP <-> ADP + dTTP | cytoplasm | 2.7.4.6 | HMPREF1438_RS06490 or WP_000813752.1 | -
UMP Kinase | ATP + UMP <-> ADP + UDP | cytoplasm | 2.7.4.14, 2.7.4.22, 2.7.4.4 | HMPREF1438_RS02890 or WP_000811254.1 or WP_001058030.1 or HMPREF1438_RS00535 | -
Adenylosuccinate Synthase | L-aspartate + GTP + IMP -> N6-(1,2-Dicarboxyethyl)-AMP + GDP + 2 H+ + phosphate | cytoplasm | 6.3.4.4 | 1159066.3.716.peg | -
Guanylate Kinase (GMP:ATP) | ATP + GMP <-> ADP + GDP | cytoplasm | 2.7.4.8 | HMPREF1438_RS00535 or WP_001058030.1 or HMPREF1438_RS00535 or WP_001058030.1 | -
GMP Reductase | GMP + 2 H+ + NADPH -> IMP + NADP+ + Ammonium | cytoplasm | 1.7.1.7 | 1159066.3.1469.peg | -
IMP Dehydrogenase | H2O + IMP + NAD+ -> H+ + NADH + Xanthosine 5-phosphate | cytoplasm | 1.1.1.205 | 1159066.3.1097_19.peg | -
GMP Synthase | ATP + L-glutamine + H2O + Xanthosine 5-phosphate -> AMP + L-glutamate + GMP + 2 H+ + Diphosphate | cytoplasm | 6.3.5.2 | 1159066.3.1443_17.peg | -
5-Nucleotidase (GMP) | GMP + H2O -> Guanosine + phosphate | cytoplasm | 3.1.3.5 | WP_001950188.1 | -
5-Nucleotidase (XMP) | H2O + Xanthosine 5-phosphate -> phosphate + xanthosine | cytoplasm | 3.1.3.5 | WP_001950188.1 | -

Subsystem: Nucleotide interconversion